Reactions with no subsystem in an organism or community that the file does not name
Subsystem of HNC47_without_fbc (Kange2014/dGSMEF), a genome-scale metabolic model of an organism or community that the file does not name. It holds 8 reactions and 14 genes.

- 2 Reduced glutathione + Protein disulfide isomerase II (oxidized) => Oxidized glutathione + Protein disulfide isomerase II (reduced) in the periplasm. DsbC:glutathione thiotransferase, encoded by HNC47_02783.
- Reduced thioredoxin + Fused thiol:disulfide interchange protein (oxidized) => Oxidized thioredoxin + Fused thiol:disulfide interchange protein (reduced) in the cytosol. DsbD reductase, encoded by (HNC47_04133 and HNC47_02517) or (HNC47_04133 and HNC47_03732).
- Periplasmic disulfide isomerase/thiol-disulphide oxidase (oxidized) + 2 Reduced glutathione => Oxidized glutathione + Periplasmic disulfide isomerase/thiol-disulphide oxidase (reduced) in the periplasm. DsbG:glutathione thiotransferase, encoded by HNC47_00582.
- Glutaredoxin (oxidized) + 2 Reduced glutathione => Oxidized glutathione + Glutaredoxin (reduced) in the cytosol. Glutaredoxin reductase (EC 1.8.4.2), encoded by HNC47_01063 or HNC47_03539 or HNC47_01638 or HNC47_00851.
- Phosphonate + H2O => Phosphate + H2 in the periplasm. Phosphonate hydrogenase (periplasm), encoded by HNC47_00351.
- 2 H+ + 2 Superoxide anion => O2 + Hydrogen peroxide in the periplasm. Superoxide dismutase (EC 1.15.1.1), encoded by HNC47_01630. Closed in the default model.
- H2O + Urocanate => 4-Imidazolone-5-propanoate in the cytosol. Urocanate hydratase, no gene assigned. Closed in the default model.
- Flavodoxin (oxidized) - obsolete + NADPH + H+ => NADP+ + Flavodoxin (reduced) - obsolete in the cytosol. Flavodoxin reductase (NADPH) (EC 1.19.1.1, 1.19.1.), encoded by (HNC47_00665 and HNC47_03901) or (HNC47_02785 and HNC47_03901).

Genes: HNC47_02783, HNC47_04133, HNC47_02517, HNC47_03732, HNC47_00582, HNC47_01063, HNC47_03539, HNC47_01638, HNC47_00851, HNC47_00351, HNC47_01630, HNC47_00665, HNC47_03901, HNC47_02785